ER (cumbof/muODE): S-adenosyl-L-methionine salvage I
Organism: an organism or community that the file does not name
4 reactions and 2 genes.

- Homocysteine + 5-Methyltetrahydropteroyltri-L-glutamate -> L-Methionine + Tetrahydropteroyltri-L-glutamate in the cytosol. 5-Methyltetrahydropteroyltri-L-glutamate:L-homocysteine S-methyltransferase (EC 2.1.1.14), no gene assigned. KEGG R04405; MetaNetX MNXR101555.
- H2O + ATP + L-Methionine -> PPi + Phosphate + H+ + S-Adenosyl-L-methionine in the cytosol. ATP:L-methionine S-adenosyltransferase (EC 2.5.1.6), encoded by CP001107_1_404. KEGG R00177; MetaNetX MNXR101407.
- 5-Methyltetrahydropteroyltri-L-glutamate + Selenohomocysteine <-> Tetrahydropteroyltri-L-glutamate + Selenomethionine in the cytosol. 5-methyltetrahydropteroyltri-L-glutamate:L-selenohomocysteine Se-methyltransferase (EC 2.1.1.13), encoded by CP001107_1_1252.
- H2O + ATP + Selenomethionine -> PPi + Phosphate + H+ + Se-Adenosylselenomethionine in the cytosol. ATP:L-selenomethione S-adenosyltransferase (EC 2.5.1.6), encoded by CP001107_1_404. KEGG R04771; MetaNetX MNXR104321.

Genes: CP001107_1_404, CP001107_1_1252